Organism: Escherichia coli S88
Category: Metabolite Pathway / Metabolic

Description
The biosynthesis of purine nucleotides is a complex process that begins with a phosphoribosyl pyrophosphate. This compound interacts with water and L-glutamine through a amidophosphoribosyl transferase resulting in a pyrophosphate, L-glutamic acid and a 5-phosphoribosylamine. The latter compound proceeds to interact with a glycine through an ATP driven phosphoribosylamine-glycine ligase resulting in the addition of glycine to the compound. This reaction releases an ADP, a phosphate, a hydrogen ion and a N1-(5-phospho-β-D-ribosyl)glycinamide. The latter compound interacts with formic acid, through an ATP driven phosphoribosylglycinamide formyltransferase 2 resulting in a phosphate, an ADP, a hydrogen ion and a 5-phosphoribosyl-N-formylglycinamide. The latter compound interacts with L-glutamine, and water through an ATP-driven phosphoribosylformylglycinamide synthetase resulting in a release of a phosphate, an ADP, a hydrogen ion, a L-glutamic acid and a 2-(formamido)-N1-(5-phospho-D-ribosyl)acetamidine. The latter compound interacts with an ATP driven phosphoribosylformylglycinamide cyclo-ligase resulting in a release of ADP, a phosphate, a hydrogen ion and a 5-aminoimidazole ribonucleotide. The latter compound interacts with a hydrogen carbonate through an ATP driven N5-carboxyaminoimidazole ribonucleotide synthetase resulting in a release of a phosphate, an ADP, a hydrogen ion and a N5-carboxyaminoimidazole ribonucleotide.The latter compound then interacts with a N5-carboxyaminoimidazole ribonucleotide mutase resulting in a 5-amino-1-(5-phospho-D-ribosyl)imidazole-4-carboxylate. This compound interacts with an L-aspartic acid through an ATP driven phosphoribosylaminoimidazole-succinocarboxamide synthase resulting in a phosphate, an ADP, a hydrogen ion and a SAICAR. SAICAR interacts with an adenylosuccinate lyase resulting in a fumaric acid and an AICAR. AICAR interacts with a formyltetrahydrofolate through a AICAR transformylase / IMP cyclohydrolase resulting in a release of a tetrahydropterol mono-l-glutamate and a FAICAR. The latter compound, FAICAR, interacts in a reversible reaction through a AICAR transformylase / IMP cyclohydrolase resulting in a release of water and Inosinic acid. Inosinic acid can be metabolized to produce dGTP and dATP three different methods each. dGTP: Inosinic acid, water and NAD are processed by IMP dehydrogenase resulting in a release of NADH, a hydrogen ion and Xanthylic acid. Xanthylic acid interacts with L-glutamine, and water through an ATP driven GMP synthetase resulting in pyrophosphate, AMP, L-glutamic acid, a hydrogen ion and Guanosine monophosphate. The latter compound is the phosphorylated by reacting with an ATP driven guanylate kinase resulting in a release of ADP and a Gaunosine diphosphate. Guanosine diphosphate can be metabolized in three different ways: 1.-Guanosine diphosphate is phosphorylated by an ATP-driven nucleoside diphosphate kinase resulting in an ADP and a Guanosine triphosphate. This compound interacts with a reduced flavodoxin protein through a ribonucleoside-triphosphate reductase resulting in a oxidized flavodoxin a water moleculer and a dGTP 2.-Guanosine diphosphate interacts with a reduced NrdH glutaredoxin-like proteins through a ribonucleoside-diphosphate reductase 2 resulting in the release of an oxidized NrdH glutaredoxin-like protein, a water molecule and a dGDP. The dGDP is then phosphorylated by interacting with an ATP-driven nucleoside diphosphate kinase resulting in an ADP and dGTP. 3.-Guanosine diphosphate interacts with a reduced thioredoxin ribonucleoside diphosphate reductase 1 resulting in a release of a water molecule, an oxidized thioredoxin and a dGDP. The dGDP is then phosphorylated by interacting with an ATP-driven nucleoside diphosphate kinase resulting in an ADP and dGTP. dATP: Inosinic acid interacts with L-aspartic acid through an GTP driven adenylosuccinate synthase results in the release of GDP, a hydrogen ion, a phosphate and N(6)-(1,2-dicarboxyethyl)AMP. The latter compound is then cleaved by a adenylosuccinate lyase resulting in a fumaric acid and an Adenosine monophosphate. This compound is then phosphorylated by an adenylate kinase resulting in the release of ATP and an adenosine diphosphate. Adenosine diphosphate can be metabolized in three different ways: 1.-Adenosine diphosphate is involved in a reversible reaction by interacting with a hydrogen ion and a phosphate through a ATP synthase / thiamin triphosphate synthase resulting in a hydrogen ion, a water molecule and an Adenosine triphosphate. The adenosine triphosphate interacts with a reduced flavodoxin through a ribonucleoside-triphosphate reductase resulting in an oxidized flavodoxin, a water molecule and a dATP 2.- Adenosine diphosphate interacts with an reduced thioredoxin through a ribonucleoside diphosphate reductase 1 resulting in a release of a water molecule, a oxidized thioredoxin and a dADP. The dADP is then phosphorylated by a nucleoside diphosphate kinase resulting in the release of ADP and a dATP 3.- Adenosine diphosphate interacts with an reduced NrdH glutaredoxin-like protein through a ribonucleoside diphosphate reductase 2 resulting in a release of a water molecule, a oxidized glutaredoxin-like protein and a dADP. The dADP is then phosphorylated by a nucleoside diphosphate kinase resulting in the release of ADP and a dATP

References
PMID 6277938, PMID 3040734, PMID 7037784, PMID 2687276, PMID 2182115

Pathway: Purine Nucleotides De Novo Biosynthesis (SMP0440890)